Lysine metabolism in Escherichia coli KTE223
Subsystem of AGORA2 Escherichia coli KTE223, a genome-scale metabolic model of Escherichia coli KTE223, version 2.01. It holds 21 reactions and 25 genes.

reaction | equation | compartment | EC | gene rule | PMID
ACCOALYS2: Lysine biosynthesis AAA pathway 2/AcetylCoA to Lysine | N2-Acetyl-L-aminoadipyl-delta-phosphate + NADPH => N2-Acetyl-L-aminoadipate semialdehyde + NADP+ + phosphate | cytosol | - | WP_000799949.1 or WP_001289179.1 or A17K_RS03030 | -
CELYSOR: N2-(D-1-carboxylethyl)-L-lysine:NADP+ oxidoreductase (L-lysine-forming) | H2O + Lysopine + NADP+ <=> H+ + L-lysine + NADPH + Pyruvate | cytosol | - | WP_001304841.1 or A17K_RS18715 | -
LYSAM: Lysine 2,3-aminomutase (EC 5.4.3.2) | L-lysine <=> (3S)-3,6-Diaminohexanoate | cytosol | 5.4.3.2 | A17K_RS22095 | -
LYSDC: lysine decarboxylase | H+ + L-lysine => 1,5-Diaminopentane + CO2 | cytosol | 4.1.1.18 | (WP_001295380.1 or WP_000978663.1) or A17K_RS22170 or A17K_RS19785 | -
DAPAT: Cadaverine aminotranferase | 1,5-Diaminopentane + 2-Oxoglutarate => L-glutamate + H2O + H+ + Piperideine | cytosol | - | - | -
APTNAT: 5-aminopentanoate:2-oxoglutarate aminotransferase | 5-Aminopentanoate + 2-Oxoglutarate <=> L-glutamate + 5-Oxopentanoate | cytosol | 2.6.1.48 | - | -
SDPTA: succinyldiaminopimelate transaminase | 2-Oxoglutarate + N-Succinyl-LL-2,6-diaminoheptanedioate <=> L-glutamate + N-Succinyl-2-L-amino-6-oxoheptanedioate | cytosol | 2.6.1.17 | 1181769.3.4220_8.peg | -
OXPTNDH: glutarate-semialdehyde:NAD+ oxidoreductase | H2O + NAD+ + 5-Oxopentanoate <=> Glutarate + 2 H+ + NADH | cytosol | 1.2.1.20 | - | -
GLCOAS: glutaryl-CoA synthetase | ATP + CoA + Glutarate => ADP + glutaryl-CoA(5-) + phosphate | cytosol | 6.2.1.6 | - | -
PPRDNDH: Piperideine dehydrogenase | 2 H2O + NAD+ + Piperideine => 5-Aminopentanoate + H+ + NADH | cytosol | 1.5.1 | - | -
LYSR: Lysine racemase | L-lysine <=> D-lysine | cytosol | - | A17K_RS00780 or A17K_RS08660 | -
DAHAM: D-2,6-Diaminohexanoic acid 5,6-aminomutase | D-lysine <=> 2,5-Diaminohexanoate | cytosol | - | WP_000045295.1 | -
4HTHDS: 4-hydroxy-tetrahydrodipicolinate synthase | L-Aspartate 4-semialdehyde + Pyruvate <=> 4-hydroxy-tetrahydrodipicolinate + H2O + H+ | cytosol | - | 1181769.3.1216.peg or 1181769.3.3220.peg | -
4HTHDR: 4-hydroxy-tetrahydrodipicolinate reductase | 4-hydroxy-tetrahydrodipicolinate + H+ + NADH <=> H2O + NAD+ + 2,3,4,5-Tetrahydrodipicolinate | cytosol | - | 1181769.3.550.peg | -
THDPS: tetrahydrodipicolinate succinylase | H2O + Succinyl-CoA + 2,3,4,5-Tetrahydrodipicolinate => CoA + N-Succinyl-2-L-amino-6-oxoheptanedioate | cytosol | 2.3.1.117 | 1181769.3.698.peg | -
DAPDA: N-acetyl-L,L-diaminopimelate deacetylase | H2O + N6-Acetyl-LL-2,6-diaminoheptanedioate <=> LL-2,6-Diaminoheptanedioate + Acetate | cytosol | 3.5.1.47 | 1181769.3.4717_17.peg | -
DAPE: diaminopimelate epimerase | LL-2,6-Diaminoheptanedioate <=> meso-2,6-Diaminoheptanedioate | cytosol | 5.1.1.7 | WP_001160646.1 or A17K_RS01055 | -
DAPDC: diaminopimelate decarboxylase | meso-2,6-Diaminoheptanedioate + H+ => CO2 + L-lysine | cytosol | 4.1.1.20 | 1181769.3.2894_21.peg or 1181769.3.4732_22.peg | -
HMR_6975: HMR 6975 | S-Adenosyl-L-methionine + Peptidyl-L-lysine => Protein N6-Methyl-L-Lysine + S-Adenosyl-L-homocysteine | cytosol | 2.1.1.43 | A17K_RS09170 | -
HMR_6976: S-Adenosyl-L-Methionine:Cytochrome-C-L-Lysine N6-Methyltransferase | Protein N6-Methyl-L-Lysine + S-Adenosyl-L-methionine => Protein N6,N6-dimethyl-L-lysine + S-Adenosyl-L-homocysteine | cytosol | 2.1.1.43 | A17K_RS09170 | -
SDPDS: succinyl-diaminopimelate desuccinylase | H2O + N-Succinyl-LL-2,6-diaminoheptanedioate => LL-2,6-Diaminoheptanedioate + Succinate | cytosol | 3.5.1.18 | 1181769.3.3210.peg | -